One subsystem of AGORA2 Providencia rettgeri DSM 1131, a genome-scale metabolic model of Providencia rettgeri DSM 1131, version 2.01: 12 reactions and 15 genes.
Reactions are grouped by the subsystem they have in other AGORA2 strains.

- D-ribulose 5-phosphate(2-) <-> D-Arabinose 5-phosphate in the cytoplasm. arabinose-5-phosphate isomerase (EC 5.3.1.13), encoded by 521000.6.peg.3494.
- D-Arabitol + NAD+ <-> H+ + NADH + D-xylulose in the cytoplasm. D-arabitol dehydrogenase (EC 1.1.1.11), encoded by 521000.6.peg.805.
- D-Altronate -> 2-Dehydro-3-deoxy-D-gluconate + H2O in the cytoplasm. altronate hydrolase (EC 4.2.1.7), encoded by 521000.6.peg.2755 or 521000.6.peg.3944.
- 2-Dehydro-3-deoxy-D-gluconate + ATP -> 2-Dehydro-3-deoxy-D-gluconate 6-phosphate + ADP + H+ in the cytoplasm. 2-dehydro-3-deoxygluconokinase (EC 2.7.1.178, 2.7.1.45), encoded by 521000.6.peg.3048.
- D-Mannonate + NAD+ <-> D-Fructuronate + H+ + NADH in the cytoplasm. Mannonate oxidoreductase (EC 1.1.1.57), encoded by 521000.6.peg.1573 or 521000.6.peg.3084.
- D-Mannonate -> 2-Dehydro-3-deoxy-D-gluconate + H2O in the cytoplasm. D-mannonate hydrolyase (EC 4.2.1.8), encoded by 521000.6.peg.1578 or 521000.6.peg.2722.
- L-Ribulose 5-phosphate <-> L-Xylulose 5-phosphate in the cytoplasm. L-ribulose-5-phosphate 3-epimerase, encoded by 521000.6.1472_38.peg.
- L-Ribulose 5-phosphate <-> D-xylulose 5-phosphate(2-) in the cytoplasm. L-ribulose-phosphate 4-epimerase (EC 5.1.3.4), encoded by 521000.6.peg.3936.
- NAD+ + D-ribitol <-> H+ + NADH + D-ribulose in the cytoplasm. ribitol dehydrogenase (EC 1.1.1.56), encoded by 521000.6.peg.791.
- ATP + L-xylulose <-> ADP + H+ + L-Xylulose 1-phosphate in the cytoplasm. Rhamnulokinase (EC 2.7.1.5), encoded by 521000.6.peg.3796.
- D-Altronate + NAD+ <-> H+ + NADH + D-Tagaturonate in the cytoplasm. tagaturonate reductase (EC 1.1.1.58), encoded by 521000.6.peg.592.
- H2O + 2 NAD+ + UDPglucose <-> 3 H+ + 2 NADH + UDP-D-glucuronate in the cytoplasm. UDPglucoseNAD+ oxidoreductase (EC 1.1.1.22), encoded by 521000.6.peg.1588.

Subsystem: Pentose and glucuronate interconversions